R_gnavus (DriesClose/Validation-PaRMMoSaHN): benzoate biosynthesis II (CoA-independent, non-beta-oxidative)
Organism: an organism or community that the file does not name
6 reactions and 1 gene.

1. 4-hydroxybenzaldehyde:NAD+ oxidoreductase (rxn00957_c0), EC 1.2.1.28
   H2O + NAD + p-Hydroxybenzaldehyde ⇌ 2 H+ + NADH + 4-Hydroxybenzoate  (cytosol)

2. Benzaldehyde:NAD+ oxidoreductase (rxn01032_c0), EC 1.2.1.28
   H2O + NAD + Benzaldehyde ⇌ 2 H+ + NADH + Benzoate  (cytosol)
   Genes: BPNJPA_14555

3. p-Methylbenzaldehyde:NADP+ oxidoreductase (rxn03601_c0), EC 1.2.1.7
   H2O + NADP + p-Tolualdehyde ⇌ 2 H+ + NADPH + Toluate  (cytosol)
   Genes: BPNJPA_14555

4. rxn03934 (rxn03934_c0), EC 1.2.1.7
   H2O + NADP + o-Tolualdehyde ⇌ 2 H+ + NADPH + o-Toluate  (cytosol)
   Genes: BPNJPA_14555

5. rxn03935 (rxn03935_c0), EC 1.2.1.7
   H2O + NADP + m-Tolualdehyde ⇌ 2 H+ + NADPH + m-toluate  (cytosol)
   Genes: BPNJPA_14555

6. 3-hydroxybenzaldehyde:NAD+ oxidoreductase (rxn07482_c0), EC 1.2.1.28
   H2O + NAD + 3-Hydroxybenzaldehyde ⇌ 2 H+ + NADH + 3-Hydroxybenzoate  (cytosol)